One subsystem of GCA_000165735.1 (dienerlab/2026_strain_course), a genome-scale metabolic model of an organism or community that the file does not name: 8 reactions and 7 genes.

1. hydrogen-carbonate:L-glutamine amido-ligase (ADP-forming, carbamate-phosphorylating), EC 6.3.5.5
   H2O + 2 ATP + L-Glutamine + H2CO3 → Phosphate + 2 H+ + 2 ADP + Carbamoylphosphate + L-Glutamate  (cytosol)
   Genes: GL538184_1_22 and GL538184_1_23

2. Carbamoyl-phosphate:L-aspartate carbamoyltransferase, EC 2.1.3.2
   Carbamoylphosphate + L-Aspartate ⇌ Phosphate + H+ + N-Carbamoyl-L-aspartate  (cytosol)
   Genes: GL538184_1_25

3. (S)-Dihydroorotate amidohydrolase, EC 3.5.2.3
   H2O + S-Dihydroorotate ⇌ H+ + N-Carbamoyl-L-aspartate  (cytosol)
   Genes: GL538184_1_24

4. (S)-dihydroorotate:NAD+ oxidoreductase, EC 1.3.1.14
   NAD + S-Dihydroorotate → H+ + NADH + Orotate  (cytosol)
   Genes: GL538208_1_302

5. Orotidine-5'-phosphate:diphosphate phospho-alpha-D-ribosyl-transferase, EC 2.4.2.10
   PRPP + Orotate → PPi + H+ + Orotidylic acid  (cytosol)
   Genes: GL538184_1_28

6. orotidine-5'-phosphate carboxy-lyase (UMP-forming), EC 4.1.1.23
   H+ + Orotidylic acid → CO2 + UMP  (cytosol)
   Genes: GL538184_1_29

7. rxn07456, EC 6.3.5.5
   2 ATP + NH3 + H2CO3 → Phosphate + 2 H+ + 2 ADP + Carbamoylphosphate  (cytosol)
   Genes: GL538184_1_22 and GL538184_1_23

8. 5-fluorouridine monophosphate:diphosphate phospho-alpha-D-ribosyl-transferase, EC 2.4.2.10
   PRPP + 5-FU → PPi + 5-Fluorouridine monophosphate  (cytosol)
   Genes: GL538184_1_28

Genes: GL538184_1_22, GL538184_1_23, GL538184_1_29, GL538184_1_25, GL538208_1_302, GL538184_1_28, GL538184_1_24

Subsystem: UMP biosynthesis III